Glutamate metabolism in Peptoniphilus timonensis JC401
Subsystem of EMBL GEMs Peptoniphilus timonensis JC401, a genome-scale metabolic model of Peptoniphilus timonensis JC401. It holds 4 reactions and 3 genes.
The model file names no subsystems; reactions are grouped by the subsystem or pathway that their identifiers have in BiGG, VMH, KEGG or MetaCyc, so a group may be only a fragment of its pathway.

1. Glutamine synthetase (GLNS), EC 6.3.1.2
   ATP + L-Glutamate + Ammonium -> ADP + L-Glutamine + H+ + Phosphate  (cytosol)
   Genes: WP_019139088.1

2. Glutaminase (GLUN), EC 6.3.5.5
   L-Glutamine + H2O -> L-Glutamate + Ammonium  (cytosol)
   Genes: WP_040542794.1

3. Glutamate dehydrogenase  NAD (GLUDxi), EC 1.4.1.4
   L-Glutamate + H2O + NAD+ -> 2-Oxoglutarate + H+ + NADH + Ammonium  (cytosol)
   Genes: WP_019138632.1

4. Glutamate dehydrogenase (NADP) (GLUDy), EC 1.4.1.4
   L-Glutamate + H2O + NADP+ <-> 2-Oxoglutarate + H+ + NADPH + Ammonium  (cytosol)
   Genes: WP_019138632.1